# De Novo Triacylglycerol Biosynthesis TG(22:0/22:0/13:0) (SMP0101132, PW102172)

Organism: Mus musculus
Category: Metabolic
Propagated by homology from PW027434

## Description
A triglyceride (TG, triacylglycerol, TAG, or triacylglyceride) is an ester derived from glycerol and three fatty acids. Triglycerides are the main constituents of body fat in humans and other animals, as well as vegetable fat. They are also present in the blood to enable the bidirectional transference of adipose fat and blood glucose from the liver, and are a major component of human skin oils (Wikipedia). De novo biosynthesis of triglycerides is also known as the phosphatidic acid pathway, and it is mainly associated with the liver and adipose tissue. All membrane-localized enzymes are coloured dark green in the image. First, dihydroxyacetone phosphate (or glycerone phosphate) from glycolysis is used by the cytosolic enzyme glycerol-3-phosphate dehydrogenase [NAD(+)] to synthesize sn-glycerol 3-phosphate. Second, the mitochondrial outer membrane enzyme glycerol-3-phosphate acyltransferase esterifies an acyl-group to the sn-1 position of sn-glycerol 3-phosphate to form 1-acyl-sn-glycerol 3-phosphate (lysophosphatidic acid or LPA). The next three steps are localized to the endoplasmic reticulum membrane. The enzyme 1-acyl-sn-glycerol-3-phosphate acyltransferase converts LPA into phosphatidic acid (1,2-diacyl-sn-glycerol 3-phosphate) by esterifying an acyl-group to the sn-2 position of the glycerol backbone. Next, magnesium-dependent phosphatidate phosphatase catalyzes the conversion of phosphatidic acid into diacylglycerol. Last, the enzyme diacylglycerol O-acyltransferase synthesizes triacylglycerol from diacylglycerol and a fatty acyl-CoA.

## Steps
1. NADH + Dihydroxyacetone phosphate + Hydrogen Ion => NAD + Glycerol 3-phosphate; catalyst: Glycerol-3-phosphate dehydrogenase [NAD(+)], cytoplasmic (Gpd1)
2. Docosanoyl-CoA + Glycerol 3-phosphate => Coenzyme A + LPA(22:0/0:0); catalyst: Glycerol-3-phosphate acyltransferase 1, mitochondrial (Gpam)
3. Transport: LPA(22:0/0:0) [Mitochondrial Outer Membrane] => LPA(22:0/0:0) [Endoplasmic Reticulum Membrane]
4. Docosanoyl-CoA + LPA(22:0/0:0) => Coenzyme A + PA(22:0/22:0); catalyst: 1-acyl-sn-glycerol-3-phosphate acyltransferase beta (Agpat2)
5. PA(22:0/22:0) + Water => DG(22:0/22:0/0:0) + Phosphate; catalyst: Phosphatidate phosphatase LPIN1 (Lpin1)
6. Tridecanoyl-CoA + DG(22:0/22:0/0:0) => Coenzyme A + TG(22:0/22:0/13:0); catalyst: Diacylglycerol O-acyltransferase 1 (Dgat1)

## Linked pathways
Glycolysis via Dihydroxyacetone phosphate

## Proteins
Diacylglycerol O-acyltransferase 1 (Dgat1, Q9Z2A7); Glycerol-3-phosphate acyltransferase 1, mitochondrial (Gpam, Q61586); Phosphatidate phosphatase LPIN1 (Lpin1, Q91ZP3); 1-acyl-sn-glycerol-3-phosphate acyltransferase beta (Agpat2, Q8K3K7); Glycerol-3-phosphate dehydrogenase [NAD(+)], cytoplasmic (Gpd1, P13707)

## Metabolites
Coenzyme A; DG(22:0/22:0/0:0); Dihydroxyacetone phosphate; Docosanoyl-CoA; Glycerol 3-phosphate; Hydrogen Ion; LPA(22:0/0:0); NAD; NADH; PA(22:0/22:0); Phosphate; TG(22:0/22:0/13:0); Tridecanoyl-CoA; Water

## References
PMID 8944226